# Arginine and proline metabolism - Streptococcus pneumoniae 70585 (serotype 5)
KEGG pathway snm00330
Organism: Streptococcus pneumoniae 70585 (serotype 5) (Prokaryotes > Bacteria > Bacilli > Streptococcus)
The steps and any description are KEGG's general ones. This genome's genes are matched to them by orthology.
Class: Metabolism > Amino acid metabolism

Proline biosynthesis, glutamate => proline (module M00015, complete in this genome)
1. L-Glutamate => L-Glutamyl 5-phosphate. ATP + L-Glutamate <=> ADP + L-Glutamyl 5-phosphate (R00239, EC 2.7.2.11). Catalysed by glutamate 5-kinase: proB (SP70585_0970).
2. L-Glutamyl 5-phosphate => L-Glutamate 5-semialdehyde. L-Glutamate 5-semialdehyde + Orthophosphate + NADP+ <=> L-Glutamyl 5-phosphate + NADPH + H+ (R03313, EC 1.2.1.41). Catalysed by glutamate-5-semialdehyde dehydrogenase: proA (SP70585_0971).
3. L-Glutamate 5-semialdehyde <=> (S)-1-Pyrroline-5-carboxylate. L-Glutamate 5-semialdehyde <=> (S)-1-Pyrroline-5-carboxylate + H2O (R03314). Non-enzymatic.
4. (S)-1-Pyrroline-5-carboxylate <=> L-Proline. L-Proline + NADP+ <=> (S)-1-Pyrroline-5-carboxylate + NADPH + H+ (R01251, EC 1.5.1.2). Catalysed by pyrroline-5-carboxylate reductase: proC (SP70585_0972).

Polyamine biosynthesis, arginine => agmatine => putrescine => spermidine (module M00133, partly present)
1. L-Arginine => Agmatine. L-Arginine <=> Agmatine + CO2 (R00566, EC 4.1.1.19). Catalysed by arginine decarboxylase: SP70585_0954.
2. Agmatine => Putrescine. Reaction R01157. No gene is listed for this step.
3. New starting compound: S-Adenosyl-L-methionine => S-Adenosylmethioninamine. Reaction R00178. No gene is listed for this step.
4. S-Adenosylmethioninamine + Putrescine => Spermidine. S-Adenosylmethioninamine + Putrescine <=> 5'-Methylthioadenosine + Spermidine (R01920, EC 2.5.1.16). Catalysed by spermidine synthase: speE (SP70585_0957).

Further reactions
- (S)-1-Pyrroline-5-carboxylate <=> L-Proline. L-Proline + NAD+ <=> (S)-1-Pyrroline-5-carboxylate + NADH + H+ (R01248, EC 1.5.1.2). Catalysed by pyrroline-5-carboxylate reductase: proC.
- Agmatine => N-Carbamoylputrescine. Agmatine + H2O <=> N-Carbamoylputrescine + Ammonia (R01416, EC 3.5.3.12). Catalysed by agmatine deiminase: aguA (SP70585_0960).
- N-Carbamoylputrescine => Putrescine. N-Carbamoylputrescine + H2O <=> Putrescine + CO2 + Ammonia (R01152, EC 3.5.1.53). Catalysed by N-carbamoylputrescine amidase: aguB (SP70585_0961).
- Putrescine => N-Acetylputrescine. Acetyl-CoA + Putrescine <=> CoA + N-Acetylputrescine (R01154, EC 2.3.1.57). Catalysed by diamine N-acetyltransferase: SP70585_1058.
- Carboxyspermidine => Spermidine. Carboxyspermidine <=> Spermidine + CO2 (R09081, EC 4.1.1.96). Catalysed by carboxynorspermidine decarboxylase: nspC (SP70585_0959).
- N1-[(S)-3-amino-3-carboxypropyl]agmatine => N1-(3-Aminopropyl)agmatine. N1-[(S)-3-amino-3-carboxypropyl]agmatine <=> N1-(3-Aminopropyl)agmatine + CO2 (R13284, EC 4.1.1.127). Catalysed by carboxyaminopropylagmatine decarboxylase: nspC.
- L-1-Pyrroline-3-hydroxy-5-carboxylate => Hydroxyproline. Hydroxyproline + NAD+ <=> L-1-Pyrroline-3-hydroxy-5-carboxylate + NADH + H+ (R03291, EC 1.5.1.2). Catalysed by pyrroline-5-carboxylate reductase: proC.
- L-1-Pyrroline-3-hydroxy-5-carboxylate => Hydroxyproline. Hydroxyproline + NADP+ <=> L-1-Pyrroline-3-hydroxy-5-carboxylate + NADPH + H+ (R03293, EC 1.5.1.2). Catalysed by pyrroline-5-carboxylate reductase: proC.
- Carboxynorspermidine => Norspermidine. Carboxynorspermidine <=> Norspermidine + CO2 (R09082, EC 4.1.1.96). Catalysed by carboxynorspermidine decarboxylase: nspC.

Modules complete in this genome
- Proline biosynthesis, glutamate => proline (M00015)
